A KEGG organism pathway
Organism: Capsicum annuum (peppers) (Eukaryotes > Plants > Eudicots > Nightshade family) (part 10 of 14)
The steps and any description are KEGG's general ones. This genome's genes are matched to them by orthology.

Further reactions
  Xanthosine 5'-phosphate <=> Xanthosine. Xanthosine 5'-phosphate + H2O <=> Xanthosine + Orthophosphate (R02719, EC 3.1.3.5). Catalysed by 5'/3'-nucleotidase: 107861725, 107864106, 107873080, 107873081, 107873968, 107874132, 107874789.
  1,7-Dimethylxanthine <=> 1,7-Dimethyluric acid. 1,7-Dimethylxanthine + Oxygen + H2O <=> 1,7-Dimethyluric acid + Hydrogen peroxide (R07977, EC 1.17.3.2). Catalysed by xanthine dehydrogenase/oxidase: 107853580.
  dGTP <=> dGMP. dGTP + H2O <=> dGMP + Diphosphate (R01855, EC 3.6.1.-). Catalysed by XTP/dITP diphosphohydrolase: 107864517.
  Deoxyguanosine <=> dGMP. dGMP + H2O <=> Deoxyguanosine + Orthophosphate (R01968, EC 3.1.3.5, 3.1.3.89). Catalysed by 5'/3'-nucleotidase: 107861725, 107864106, 107873080, 107873081, 107873968, 107874132, 107874789; 5'-deoxynucleotidase: 107848338, 107854258.
  Dihydrofolate <=> Folate. Dihydrofolate + NAD+ <=> Folate + NADH + H+ (R02235, EC 1.5.1.3). Catalysed by dihydrofolate reductase / thymidylate synthase: 107840424.
  Folate <=> Tetrahydrofolate. Tetrahydrofolate + 2 NAD+ <=> Folate + 2 NADH + 2 H+ (R00937, EC 1.5.1.3). Catalysed by dihydrofolate reductase / thymidylate synthase: 107840424.
  Tetrahydrofolate <=> 10-Formyltetrahydrofolate. 10-Formyltetrahydrofolate + H2O <=> Formate + Tetrahydrofolate (R00944, EC 3.5.1.10). Catalysed by formyltetrahydrofolate deformylase: 107867757, 107874896.
  Folinic acid <=> 5,10-Methenyltetrahydrofolate. ATP + Folinic acid + H+ <=> ADP + Orthophosphate + 5,10-Methenyltetrahydrofolate (R02301, EC 6.3.3.2). Catalysed by 5-formyltetrahydrofolate cyclo-ligase: 107862466, 107867628.
  Tetrahydrofolate <=> 10-Formyltetrahydrofolate. L-Methionyl-tRNA + 10-Formyltetrahydrofolate <=> Tetrahydrofolate + N-Formylmethionyl-tRNA (R03940, EC 2.1.2.9). Catalysed by methionyl-tRNA formyltransferase: 107860102.
  Tetrahydrofolate <=> 5,10-Methenyltetrahydrofolate. 5'-Phosphoribosylglycinamide + 5,10-Methenyltetrahydrofolate + H2O <=> 5'-Phosphoribosyl-N-formylglycinamide + Tetrahydrofolate (R04326, EC 2.1.2.2). Catalysed by phosphoribosylglycinamide formyltransferase: 107851330.
  Folate <=> Tetrahydrofolate. Tetrahydrofolate + 2 NADP+ <=> Folate + 2 NADPH + 2 H+ (R00940, EC 1.5.1.3). Catalysed by dihydrofolate reductase / thymidylate synthase: 107840424.
  Dihydrofolate <=> Folate. Dihydrofolate + NADP+ <=> Folate + NADPH + H+ (R02236, EC 1.5.1.3). Catalysed by dihydrofolate reductase / thymidylate synthase: 107840424.
  Methanethiol <=> Hydrogen sulfide. Methanethiol + Oxygen + H2O <=> Hydrogen sulfide + Formaldehyde + Hydrogen peroxide (R01851, EC 1.8.3.4). Catalysed by methanethiol oxidase: 107864343.
  Thiosulfate <=> Sulfite. Thiosulfate + Cyanide ion <=> Sulfite + Thiocyanate (R01931, EC 2.8.1.1). Catalysed by thiosulfate/3-mercaptopyruvate sulfurtransferase: 107878883.
  Sulfate <=> Adenylyl sulfate. ADP + Sulfate <=> Orthophosphate + Adenylyl sulfate (R00530, EC 2.7.7.5). Catalysed by sulfate adenylyltransferase (ADP) / adenylylsulfatase: 107851176.
  ADP <=> AMP. ADP + H2O <=> AMP + Orthophosphate (R00122, EC 3.6.1.5). Catalysed by apyrase: 107847332; apyrase: 107846688, 107849793, 107850302, 107851131, 107851132.
  AMP <=> Adenosine. ATP + Adenosine <=> ADP + AMP (R00185, EC 2.7.1.20). Catalysed by adenosine kinase: 107843100, 107854296.
  AMP <=> Adenine. AMP + Diphosphate <=> Adenine + 5-Phospho-alpha-D-ribose 1-diphosphate (R00190, EC 2.4.2.7). Catalysed by adenine phosphoribosyltransferase: 107867226, 107867410.
  ATP <=> AMP. ATP + H2O <=> AMP + Diphosphate (R00087, EC 3.6.1.9). Catalysed by ectonucleotide pyrophosphatase/phosphodiesterase family member 1/3: 107877828.
  dATP <=> dADP. dATP + Pyruvate <=> dADP + Phosphoenolpyruvate (R01138, EC 2.7.1.40). Catalysed by pyruvate kinase: 107840161, 107843171, 107843616, 107850589, 107857624, 107863168, 107864665, 107869328, 107870413, 107877384, 124885405.
  dADP <=> dAMP. ATP + dAMP <=> ADP + dADP (R01547, EC 2.7.4.3). Catalysed by adenylate kinase: 107840810, 107842923, 107850729, 107860754, 107862694, 107868499, 107872767; adenylate kinase: 107848351, 107873797, 107875574.
  dAMP <=> Deoxyadenosine. dAMP + H2O <=> Deoxyadenosine + Orthophosphate (R02088, EC 3.1.3.5, 3.1.3.89). Catalysed by 5'/3'-nucleotidase: 107861725, 107864106, 107873080, 107873081, 107873968, 107874132, 107874789; 5'-deoxynucleotidase: 107848338, 107854258.
  Sulfate <=> Adenylyl sulfate. Adenylyl sulfate + H2O <=> AMP + Sulfate (R00531, EC 3.6.2.1). Catalysed by sulfate adenylyltransferase (ADP) / adenylylsulfatase: 107851176.
  Sulfite <=> Sulfate. Sulfite + Oxygen + H2O <=> Sulfate + Hydrogen peroxide (R00533, EC 1.8.3.1). Catalysed by sulfite oxidase: 107860766.
  S-Sulfanylglutathione <=> Sulfite. S-Sulfanylglutathione + Oxygen + H2O <=> Glutathione + Sulfite (R08678, EC 1.13.11.18). Catalysed by sulfur dioxygenase: 107863776, 107878548.
  L-Methionine <=> Methanethiol. L-Methionine + H2O <=> Methanethiol + Ammonia + 2-Oxobutanoate (R00654, EC 4.4.1.11). Catalysed by methionine-gamma-lyase: 107853488, 107863655.
  L-Methionine <=> 4-Methylthio-2-oxobutanoic acid. L-Methionine + Indolepyruvate <=> 4-Methylthio-2-oxobutanoic acid + L-Tryptophan (R12055, EC 2.6.1.-). Catalysed by aromatic aminotransferase: 107861847.
  Phytyl diphosphate <=> Geranylgeranyl diphosphate. Geranylgeranyl diphosphate + 3 H+ + 3 NADPH <=> Phytyl diphosphate + 3 NADP+ (R02063, EC 1.3.1.83). Catalysed by geranylgeranyl diphosphate/geranylgeranyl-bacteriochlorophyllide a reductase: 107854916, 107862250.
  1-(5'-Phosphoribosyl)-5-amino-4-imidazolecarboxamide <=> 5-Amino-4-imidazolecarboxyamide. 1-(5'-Phosphoribosyl)-5-amino-4-imidazolecarboxamide + Diphosphate <=> 5-Amino-4-imidazolecarboxyamide + 5-Phospho-alpha-D-ribose 1-diphosphate (R04378, EC 2.4.2.7). Catalysed by adenine phosphoribosyltransferase: 107867226, 107867410.
  IMP <=> Hypoxanthine. IMP + Diphosphate <=> Hypoxanthine + 5-Phospho-alpha-D-ribose 1-diphosphate (R01132, EC 2.4.2.8). Catalysed by hypoxanthine phosphoribosyltransferase: 107855603.
  Dimethylallyl diphosphate <=> tRNA containing 6-isopentenyladenosine. Dimethylallyl diphosphate + tRNA adenine <=> Diphosphate + tRNA containing 6-isopentenyladenosine (R01122, EC 2.5.1.75). Catalysed by tRNA dimethylallyltransferase: 107842363, 107848359.
  Dimethylallyl diphosphate <=> Isopentenyladenosine-5'-triphosphate. Dimethylallyl diphosphate + ATP <=> Isopentenyladenosine-5'-triphosphate + Diphosphate (R08051, EC 2.5.1.112). Catalysed by adenylate dimethylallyltransferase (cytokinin synthase): 107842013, 107845616, 107846900, 107857008, 107874434, 107874513.
  Isopentenyladenosine-5'-triphosphate <=> trans-Zeatin riboside triphosphate. Isopentenyladenosine-5'-triphosphate + [Reduced NADPH---hemoprotein reductase] + Oxygen <=> trans-Zeatin riboside triphosphate + [Oxidized NADPH---hemoprotein reductase] + H2O (R08053). Catalysed by cytokinin trans-hydroxylase: 107860043.
  3-Methyl-2-oxobutanoic acid <=> [Dihydrolipoyllysine-residue (2-methylpropanoyl)transferase] S-(2-methylpropanoyl)dihydrolipoyllysine. 3-Methyl-2-oxobutanoic acid + Enzyme N6-(lipoyl)lysine <=> [Dihydrolipoyllysine-residue (2-methylpropanoyl)transferase] S-(2-methylpropanoyl)dihydrolipoyllysine + CO2 (R01701, EC 1.2.4.4). Catalysed by 2-oxoisovalerate dehydrogenase E1 component subunit alpha: 107850884, 107850885, 107867760, 107873022, 107874918, 124885471, 124895490; 2-oxoisovalerate dehydrogenase E1 component subunit beta: 107854372.
  2-Oxobutanoate <=> 2-(alpha-Hydroxypropyl)thiamine diphosphate. 2-Oxobutanoate + Thiamin diphosphate <=> 2-(alpha-Hydroxypropyl)thiamine diphosphate + CO2 (R10996, EC 1.2.4.4). Catalysed by 2-oxoisovalerate dehydrogenase E1 component subunit alpha: 107850884, 107850885, 107867760, 107873022, 107874918, 124885471, 124895490; 2-oxoisovalerate dehydrogenase E1 component subunit beta: 107854372.
  2-(alpha-Hydroxypropyl)thiamine diphosphate <=> Enzyme N6-(S-propyldihydrolipoyl)lysine. 2-(alpha-Hydroxypropyl)thiamine diphosphate + Enzyme N6-(lipoyl)lysine <=> Enzyme N6-(S-propyldihydrolipoyl)lysine + Thiamin diphosphate (R10997, EC 1.2.4.4). Catalysed by 2-oxoisovalerate dehydrogenase E1 component subunit alpha: 107850884, 107850885, 107867760, 107873022, 107874918, 124885471, 124895490; 2-oxoisovalerate dehydrogenase E1 component subunit beta: 107854372.
  (S)-3-Methyl-2-oxopentanoic acid <=> [Dihydrolipoyllysine-residue (2-methylpropanoyl)transferase] S-(2-methylbutanoyl)dihydrolipoyllysine. (S)-3-Methyl-2-oxopentanoic acid + Enzyme N6-(lipoyl)lysine <=> [Dihydrolipoyllysine-residue (2-methylpropanoyl)transferase] S-(2-methylbutanoyl)dihydrolipoyllysine + CO2 (R04225, EC 1.2.4.4). Catalysed by 2-oxoisovalerate dehydrogenase E1 component subunit alpha: 107850884, 107850885, 107867760, 107873022, 107874918, 124885471, 124895490; 2-oxoisovalerate dehydrogenase E1 component subunit beta: 107854372.
  (S)-2-Methylbutanoyl-CoA <=> [Dihydrolipoyllysine-residue (2-methylpropanoyl)transferase] S-(2-methylbutanoyl)dihydrolipoyllysine. (S)-2-Methylbutanoyl-CoA + Enzyme N6-(dihydrolipoyl)lysine <=> CoA + [Dihydrolipoyllysine-residue (2-methylpropanoyl)transferase] S-(2-methylbutanoyl)dihydrolipoyllysine (R03174, EC 2.3.1.168). Catalysed by 2-oxoisovalerate dehydrogenase E2 component (dihydrolipoyl transacylase): 107879803.
  alpha-D-Glucose <=> D-Fructose (R00878, EC 5.3.1.5). Catalysed by xylose isomerase: 107877490.
  D-Fructose <=> D-Fructose 6-phosphate. ATP + D-Fructose <=> ADP + D-Fructose 6-phosphate (R00760, EC 2.7.1.1, 2.7.1.4). Catalysed by hexokinase: 107840969, 107848321, 107860142, 107861787, 107866897, 107876107; fructokinase: 107854868, 107860113, 107863362, 107875763.
  D-Fructose 1-phosphate <=> Glycerone phosphate. D-Fructose 1-phosphate <=> Glycerone phosphate + D-Glyceraldehyde (R02568, EC 4.1.2.13). Catalysed by fructose-bisphosphate aldolase, class I: 107840477, 107843644, 107844273, 107847685, 107853384, 107858551, 107859905, 107878843.
  alpha-D-Glucose <=> beta-D-Glucose (R01602, EC 5.1.3.3). Catalysed by aldose 1-epimerase: 107860543, 107860544, 107860545, 107860546, 107861459, 107861460, 107862221, 107862519.
  beta-D-Glucose <=> beta-D-Glucose 6-phosphate. ATP + beta-D-Glucose <=> ADP + beta-D-Glucose 6-phosphate (R01600, EC 2.7.1.1). Catalysed by hexokinase: 107840969, 107848321, 107860142, 107861787, 107866897, 107876107.
  CTP <=> CMP. CTP + H2O <=> CMP + Diphosphate (R00515, EC 3.6.1.9). Catalysed by ectonucleotide pyrophosphatase/phosphodiesterase family member 1/3: 107877828.
  CMP <=> Cytidine. CMP + H2O <=> Cytidine + Orthophosphate (R00511, EC 3.1.3.5, 3.1.3.91). Catalysed by 5'/3'-nucleotidase: 107861725, 107864106, 107873080, 107873081, 107873968, 107874132, 107874789; 7-methylguanosine nucleotidase: 107851427.
  Cytidine <=> Uridine. Cytidine + H2O <=> Uridine + Ammonia (R01878, EC 3.5.4.5). Catalysed by cytidine deaminase: 107867064, 124892052, 124894752.
  Uridine <=> Uracil. Uridine + H2O <=> Uracil + D-Ribose (R01080, EC 3.2.2.3). Catalysed by uridine nucleosidase: 107843226, 107845103, 107852275.
  Malonate <=> Malonyl-CoA. ATP + Malonate + CoA <=> AMP + Diphosphate + Malonyl-CoA (R12300, EC 6.2.1.76, 6.2.1.-). Catalysed by malonyl-CoA/methylmalonyl-CoA synthetase: 107850422, 107861837.
  Uracil <=> Pseudouridine 5'-phosphate. Uracil + D-Ribose 5-phosphate <=> Pseudouridine 5'-phosphate + H2O (R01055, EC 4.2.1.70). Catalysed by pseudouridylate synthase: 107853890.
  CMP <=> Cytidine. ATP + Cytidine <=> ADP + CMP (R00513, EC 2.7.1.48). Catalysed by uridine kinase: 107845462, 107852748, 107861050, 107862366, 107870703, 107872810, 107878841.
  CMP <=> Cytidine. UTP + Cytidine <=> UDP + CMP (R00516). Catalysed by uridine kinase: 107845462, 107852748, 107861050, 107862366, 107870703, 107872810, 107878841.
  CMP <=> Cytidine. GTP + Cytidine <=> GDP + CMP (R00517, EC 2.7.1.48). Catalysed by uridine kinase: 107845462, 107852748, 107861050, 107862366, 107870703, 107872810, 107878841.
  CMP <=> Cytidine. dATP + Cytidine <=> dADP + CMP (R01548). Catalysed by uridine kinase: 107845462, 107852748, 107861050, 107862366, 107870703, 107872810, 107878841.
  CMP <=> Cytidine. dGTP + Cytidine <=> dGDP + CMP (R02091). Catalysed by uridine kinase: 107845462, 107852748, 107861050, 107862366, 107870703, 107872810, 107878841.
  CMP <=> Cytidine. dCTP + Cytidine <=> dCDP + CMP (R02371). Catalysed by uridine kinase: 107845462, 107852748, 107861050, 107862366, 107870703, 107872810, 107878841.
  CMP <=> Cytidine. dUTP + Cytidine <=> dUDP + CMP (R02372). Catalysed by uridine kinase: 107845462, 107852748, 107861050, 107862366, 107870703, 107872810, 107878841.
  CTP <=> CDP. CTP + H2O <=> CDP + Orthophosphate (R00569, EC 3.6.1.5). Catalysed by apyrase: 107847332; apyrase: 107846688, 107849793, 107850302, 107851131, 107851132.
  CDP <=> CMP. ATP + CMP <=> ADP + CDP (R00512, EC 2.7.4.14). Catalysed by UMP-CMP kinase: 107844226, 107863418, 107868716.
  CDP <=> CMP. CDP + H2O <=> CMP + Orthophosphate (R00514, EC 3.6.1.5). Catalysed by apyrase: 107847332; apyrase: 107846688, 107849793, 107850302, 107851131, 107851132.
  dCTP <=> dCMP. dCTP + H2O <=> dCMP + Diphosphate (R01668, EC 3.6.1.12). Catalysed by dCTP diphosphatase: 107855433, 107864480, 107866467, 107874589.
  UTP <=> UDP. UTP + H2O <=> UDP + Orthophosphate (R00159, EC 3.6.1.5). Catalysed by apyrase: 107847332; apyrase: 107846688, 107849793, 107850302, 107851131, 107851132.
  dUDP <=> dUMP. ATP + dUMP <=> ADP + dUDP (R02098, EC 2.7.4.9). Catalysed by dTMP kinase: 107878163.
  dUMP <=> dCMP. dCMP + H2O <=> dUMP + Ammonia (R01663, EC 3.5.4.12). Catalysed by dCMP deaminase: 107862667.
  Cadaverine <=> 5-Aminopentanal. Cadaverine + H2O + Oxygen <=> 5-Aminopentanal + Ammonia + Hydrogen peroxide (R06740, EC 1.4.3.21). Catalysed by primary-amine oxidase: 107847449, 107854966, 107865519, 107866377, 107866475, 107868486, 107875894.
  (S)-2,3,4,5-Tetrahydropyridine-2-carboxylate <=> L-Pipecolate. L-Pipecolate + Oxygen <=> (S)-2,3,4,5-Tetrahydropyridine-2-carboxylate + Hydrogen peroxide (R02204, EC 1.5.3.7). Catalysed by sarcosine oxidase / L-pipecolate oxidase: 107849051.
  L-Serine <=> D-Serine (R00589, EC 5.1.1.18). Catalysed by serine racemase: 107851618.
  L-Serine <=> 5,10-Methylenetetrahydromethanopterin. L-Serine + 5,6,7,8-Tetrahydromethanopterin <=> 5,10-Methylenetetrahydromethanopterin + Glycine + H2O (R09099, EC 2.1.2.1). Catalysed by glycine hydroxymethyltransferase: 107838932, 107839921, 107850203, 107860120, 107867328, 107871288.
  Chitin <=> N-Acetyl-D-glucosamine. Chitin + H2O <=> N-Acetyl-D-glucosamine + Chitin (R01206, EC 3.2.1.14). Catalysed by chitinase: 107839251, 107843536, 107844524, 107850412, 107855060, 107855061, 107856022, 107863170, 107874977, 107877661, 107877662, 107877663, 107879742, 107879743; basic endochitinase B: 107840225, 107845754, 107845816, 107859801, 107859802, 107859803, 107859806, 107878318.
  Chitin <=> Chitobiose. Chitin + H2O <=> Chitobiose + Chitin (R02334, EC 3.2.1.14). Catalysed by chitinase: 107839251, 107843536, 107844524, 107850412, 107855060, 107855061, 107856022, 107863170, 107874977, 107877661, 107877662, 107877663, 107879742, 107879743; basic endochitinase B: 107840225, 107845754, 107845816, 107859801, 107859802, 107859803, 107859806, 107878318.
  Chitobiose <=> N-Acetyl-D-glucosamine. Chitobiose + H2O <=> 2 N-Acetyl-D-glucosamine (R00022, EC 3.2.1.52). Catalysed by hexosaminidase: 107843457, 107851365, 107871323.
  Uroporphyrinogen I <=> Coproporphyrinogen I. Uroporphyrinogen I <=> Coproporphyrinogen I + 4 CO2 (R04972, EC 4.1.1.37). Catalysed by uroporphyrinogen decarboxylase: 107845519, 107875768.
  Protoporphyrin <=> Magnesium protoporphyrin. ATP + Protoporphyrin + Magnesium cation + H2O <=> ADP + Orthophosphate + Magnesium protoporphyrin + 2 H+ (R03877, EC 6.6.1.1). Catalysed by magnesium chelatase subunit H: 107870073; magnesium chelatase subunit D: 107870054; magnesium chelatase subunit I: 107845383.
  Magnesium protoporphyrin <=> Magnesium protoporphyrin monomethyl ester. S-Adenosyl-L-methionine + Magnesium protoporphyrin <=> S-Adenosyl-L-homocysteine + Magnesium protoporphyrin monomethyl ester (R04237, EC 2.1.1.11). Catalysed by magnesium-protoporphyrin O-methyltransferase: 107862118.
  Links NADPH + Magnesium protoporphyrin monomethyl ester and NADP+ + Divinylprotochlorophyllide. Magnesium protoporphyrin monomethyl ester + 3 NADPH + 3 H+ + 3 Oxygen <=> Divinylprotochlorophyllide + 3 NADP+ + 5 H2O (R10068, EC 1.14.13.81). Catalysed by magnesium-protoporphyrin IX monomethyl ester (oxidative) cyclase: 107844048.
  Protochlorophyllide <=> Chlorophyllide. Chlorophyllide + NADP+ <=> Protochlorophyllide + NADPH + H+ (R03845, EC 1.3.1.33). Catalysed by protochlorophyllide reductase: 107845435, 107855028.
  Chlorophyllide <=> Chlorophyll a. Chlorophyll a + H2O <=> Chlorophyllide + Phytol (R05618, EC 3.1.1.14). Catalysed by chlorophyllase: 107853614, 107873769, 124897042.
  Chlorophyllide <=> Chlorophyll a. Chlorophyllide + Phytyl diphosphate <=> Chlorophyll a + Diphosphate (R06284, EC 2.5.1.62). Catalysed by chlorophyll/bacteriochlorophyll a synthase: 107842693.
  Chlorophyllide <=> 7(1)-Hydroxychlorophyllide a. Chlorophyllide + Oxygen + NADPH + H+ <=> 7(1)-Hydroxychlorophyllide a + H2O + NADP+ (R08203, EC 1.14.13.122). Catalysed by chlorophyllide a oxygenase: 107868082, 107872994, 107872996.
  7(1)-Hydroxychlorophyllide a <=> Chlorophyllide b. 7(1)-Hydroxychlorophyllide a + Oxygen + NADPH + H+ <=> Chlorophyllide b + 2 H2O + NADP+ (R08204, EC 1.14.13.122). Catalysed by chlorophyllide a oxygenase: 107868082, 107872994, 107872996.
  7(1)-Hydroxychlorophyllide a <=> Chlorophyllide b. 7(1)-Hydroxychlorophyllide a + NAD+ <=> Chlorophyllide b + NADH + H+ (R08914, EC 1.1.1.294). Catalysed by chlorophyll(ide) b reductase: 107838960, 107877925.
  7(1)-Hydroxychlorophyllide a <=> Chlorophyllide b. 7(1)-Hydroxychlorophyllide a + NADP+ <=> Chlorophyllide b + NADPH + H+ (R08915, EC 1.1.1.294). Catalysed by chlorophyll(ide) b reductase: 107838960, 107877925.
  Divinylprotochlorophyllide <=> Protochlorophyllide. Divinylprotochlorophyllide + NADPH + H+ <=> Protochlorophyllide + NADP+ (R06896, EC 1.3.1.75). Catalysed by divinyl chlorophyllide a 8-vinyl-reductase: 107842746.
  Heme <=> Heme O. Heme + H2O + trans,trans-Farnesyl diphosphate <=> Heme O + Diphosphate (R07411, EC 2.5.1.141). Catalysed by heme o synthase: 107844092.
  Heme O <=> Heme A. Heme O + H2O + 2 Acceptor <=> Heme A + 2 Reduced acceptor (R07412, EC 1.17.99.9). Catalysed by heme a synthase: 107851663.
  Heme <=> Biliverdin. Heme + 6 Reduced ferredoxin + 3 Oxygen + 6 H+ <=> Biliverdin + Fe2+ + CO + 6 Oxidized ferredoxin + 3 H2O (R11579, EC 1.14.15.20). Catalysed by heme oxygenase (biliverdin-producing, ferredoxin): 107840774, 107841147, 107877462.
  L-Proline <=> Hydroxyproline. L-Proline + 2-Oxoglutarate + Oxygen <=> Hydroxyproline + Succinate + CO2 (R01252, EC 1.14.11.2). Catalysed by prolyl 4-hydroxylase: 107851160, 107853213, 107858632, 107858795, 107859824, 107860213, 107860575, 107863265, 107866844, 107868214.
  Hydroxyproline <=> L-1-Pyrroline-3-hydroxy-5-carboxylate. Hydroxyproline + NAD+ <=> L-1-Pyrroline-3-hydroxy-5-carboxylate + NADH + H+ (R03291, EC 1.5.1.2). Catalysed by pyrroline-5-carboxylate reductase: 107858927.
  Hydroxyproline <=> L-1-Pyrroline-3-hydroxy-5-carboxylate. Hydroxyproline + NADP+ <=> L-1-Pyrroline-3-hydroxy-5-carboxylate + NADPH + H+ (R03293, EC 1.5.1.2). Catalysed by pyrroline-5-carboxylate reductase: 107858927.
  alpha-D-Ribose 1-phosphate <=> D-Ribose 5-phosphate (R01057, EC 5.4.2.2). Catalysed by phosphoglucomutase: 107843130, 107863363, 107867403.
  UMP <=> UTP. UTP + H2O <=> UMP + Diphosphate (R00662, EC 3.6.1.9). Catalysed by ectonucleotide pyrophosphatase/phosphodiesterase family member 1/3: 107877828.
  UMP <=> Uridine. UMP + H2O <=> Uridine + Orthophosphate (R00963, EC 3.1.3.5). Catalysed by 5'/3'-nucleotidase: 107861725, 107864106, 107873080, 107873081, 107873968, 107874132, 107874789.
  UMP <=> Uracil. UMP + Diphosphate <=> Uracil + 5-Phospho-alpha-D-ribose 1-diphosphate (R00966, EC 2.4.2.9). Catalysed by uracil phosphoribosyltransferase: 107842843.
  UMP <=> Uridine. UTP + Uridine <=> UDP + UMP (R00967). Catalysed by uridine kinase: 107845462, 107852748, 107861050, 107862366, 107870703, 107872810, 107878841.
  UMP <=> Uridine. GTP + Uridine <=> GDP + UMP (R00968, EC 2.7.1.48). Catalysed by uridine kinase: 107845462, 107852748, 107861050, 107862366, 107870703, 107872810, 107878841.
  UMP <=> Uridine. ITP + Uridine <=> IDP + UMP (R00970). Catalysed by uridine kinase: 107845462, 107852748, 107861050, 107862366, 107870703, 107872810, 107878841.
  UMP <=> Uridine. dGTP + Uridine <=> dGDP + UMP (R01880). Catalysed by uridine kinase: 107845462, 107852748, 107861050, 107862366, 107870703, 107872810, 107878841.
  UMP <=> Uridine. dTTP + Uridine <=> dTDP + UMP (R02097). Catalysed by uridine kinase: 107845462, 107852748, 107861050, 107862366, 107870703, 107872810, 107878841.
  UMP <=> Uridine. dCTP + Uridine <=> dCDP + UMP (R02327). Catalysed by uridine kinase: 107845462, 107852748, 107861050, 107862366, 107870703, 107872810, 107878841.
  UMP <=> Uridine. dUTP + Uridine <=> dUDP + UMP (R02332). Catalysed by uridine kinase: 107845462, 107852748, 107861050, 107862366, 107870703, 107872810, 107878841.
  Riboflavin <=> FMN. FMN + H2O <=> Riboflavin + Orthophosphate (R00548, EC 3.1.3.102, 3.1.3.2). Catalysed by tartrate-resistant acid phosphatase type 5: 107862848, 107870529, 107875829; FMN hydrolase / 5-amino-6-(5-phospho-D-ribitylamino)uracil phosphatase: 107871411, 124898825; riboflavin kinase / FMN hydrolase: 107856184, 107859469.
  FAD <=> FMN. FAD + H2O <=> AMP + FMN (R00160, EC 3.6.1.9). Catalysed by ectonucleotide pyrophosphatase/phosphodiesterase family member 1/3: 107877828.
  Thiamin diphosphate <=> Thiamin monophosphate. Thiamin diphosphate + H2O <=> Thiamin monophosphate + Orthophosphate (R00615, EC 3.6.1.15, 3.6.1.-). Catalysed by nucleoside-triphosphatase: 107868242; ribosome biogenesis GTPase / thiamine phosphate phosphatase: 107847931.
  Thiamin diphosphate <=> Thiamin triphosphate. Thiamin diphosphate + ADP <=> Thiamin triphosphate + AMP (R11319, EC 2.7.4.3). Catalysed by adenylate kinase: 107840810, 107842923, 107850729, 107860754, 107862694, 107868499, 107872767.
  1-Phosphatidyl-D-myo-inositol <=> Inositol 1-phosphate. 1-Phosphatidyl-D-myo-inositol + H2O <=> Inositol 1-phosphate + 1,2-Diacyl-sn-glycerol (R03332, EC 3.1.4.11, 3.1.4.3). Catalysed by phospholipase C: 107863938, 107875252, 124897132; phosphatidylinositol phospholipase C, delta: 107846003, 107863567, 107864327, 107871086, 107873209, 107873421, 107875469.
  Inositol 1-phosphate <=> myo-Inositol. Inositol 1-phosphate + H2O <=> myo-Inositol + Orthophosphate (R01185, EC 3.1.3.25). Catalysed by myo-inositol-1(or 4)-monophosphatase: 107858915; inositol-phosphate phosphatase / L-galactose 1-phosphate phosphatase: 107851391, 107870111; inositol-phosphate phosphatase / L-galactose 1-phosphate phosphatase / histidinol-phosphatase: 107840437.
  myo-Inositol + CDP-diacylglycerol <=> 1-Phosphatidyl-D-myo-inositol. CDP-diacylglycerol + myo-Inositol <=> CMP + 1-Phosphatidyl-D-myo-inositol (R01802, EC 2.7.8.11). Catalysed by CDP-diacylglycerol--inositol 3-phosphatidyltransferase: 107852074.
  1-Phosphatidyl-D-myo-inositol <=> 1-Phosphatidyl-1D-myo-inositol 3-phosphate. ATP + 1-Phosphatidyl-D-myo-inositol <=> ADP + 1-Phosphatidyl-1D-myo-inositol 3-phosphate (R03362, EC 2.7.1.137). Catalysed by phosphatidylinositol 3-kinase: 107870091.
  1-Phosphatidyl-D-myo-inositol <=> 1-Phosphatidyl-1D-myo-inositol 3-phosphate. 1-Phosphatidyl-1D-myo-inositol 3-phosphate + H2O <=> 1-Phosphatidyl-D-myo-inositol + Orthophosphate (R03363, EC 3.1.3.67). Catalysed by phosphatidylinositol-3,4,5-trisphosphate 3-phosphatase and dual-specificity protein phosphatase PTEN: 107840239, 107860247.
  1-Phosphatidyl-D-myo-inositol <=> 1-Phosphatidyl-1D-myo-inositol 4-phosphate. 1-Phosphatidyl-1D-myo-inositol 4-phosphate + H2O <=> 1-Phosphatidyl-D-myo-inositol + Orthophosphate (R11680, EC 3.1.3.-). Catalysed by phosphatidylinositol 4-phosphatase: 107845996, 107858484, 107859785.
  (GlcN)1 (Ino(acyl)-P)1 (Man)4 (EtN)1 (P)1 <=> (GlcN)1 (Ino(acyl)-P)1 (Man)4 (EtN)2 (P)2. Phosphatidylethanolamine + G00140 <=> 1,2-Diacyl-sn-glycerol + G00141 (R05923, EC 2.7.-.-). Catalysed by GPI ethanolamine phosphate transferase 2/3 subunit F: 107851894, 107862054; GPI ethanolamine phosphate transferase 3 subunit O: 107848032.
  (GlcN)1 (Ino(acyl)-P)1 (Man)4 (EtN)2 (P)2 <=> (GlcN)1 (Ino(acyl)-P)1 (Man)4 (EtN)3 (P)3. Phosphatidylethanolamine + G00141 <=> 1,2-Diacyl-sn-glycerol + G00151 (R05924, EC 2.7.-.-). Catalysed by GPI ethanolamine phosphate transferase 2/3 subunit F: 107851894, 107862054; ethanolamine phosphate transferase 2 subunit G: 107851025, 124885465.
  Menaquinone <=> Menaquinol. Menaquinone + H+ + NADH <=> Menaquinol + NAD+ (R02964, EC 1.6.5.2). Catalysed by NAD(P)H dehydrogenase (quinone): 107840395, 107844822, 107845703, 107852586, 107857531, 107859509, 107875484, 124897856.
  2-Polyprenyl-6-methoxyphenol <=> 2-Polyprenyl-6-methoxy-1,4-benzoquinone. 2-Polyprenyl-6-methoxyphenol + Oxygen <=> 2-Polyprenyl-6-methoxy-1,4-benzoquinone + H2O (R08773, EC 1.14.13.-). Catalysed by 4-hydroxy-3-polyprenylbenzoate 5-hydroxylase / 2-methoxy-6-polyprenylphenol 4-hydroxylase: 107864271.
  2-Polyprenyl-6-methoxy-1,4-benzoquinone <=> 2-Polyprenyl-3-methyl-6-methoxy-1,4-benzoquinone. 2-Polyprenyl-6-methoxy-1,4-benzoquinone + S-Adenosyl-L-methionine <=> 2-Polyprenyl-3-methyl-6-methoxy-1,4-benzoquinone + S-Adenosyl-L-homocysteine (R08774). Catalysed by 2-methoxy-6-polyprenyl-1,4-benzoquinol methylase: 107848299.
  L-Homocysteine <=> L-Methionine. S-Methyl-L-methionine + L-Homocysteine <=> 2 L-Methionine (R11063, EC 2.1.1.10). Catalysed by homocysteine S-methyltransferase: 107842464, 107864144.
  UDP-N-acetylmuramoyl-L-alanyl-D-glutamyl-6-carboxy-L-lysyl-D-alanyl-D-alanine <=> Undecaprenyl-diphospho-N-acetylmuramoyl-L-alanyl-D-glutamyl-meso-2,6-diaminopimeloyl-D-alanyl-D-alanine. UDP-N-acetylmuramoyl-L-alanyl-D-glutamyl-6-carboxy-L-lysyl-D-alanyl-D-alanine + di-trans,poly-cis-Undecaprenyl phosphate <=> UMP + Undecaprenyl-diphospho-N-acetylmuramoyl-L-alanyl-D-glutamyl-meso-2,6-diaminopimeloyl-D-alanyl-D-alanine (R05630, EC 2.7.8.13). Catalysed by phospho-N-acetylmuramoyl-pentapeptide-transferase: 107859111.
  Undecaprenyl-diphospho-N-acetylmuramoyl-L-alanyl-D-glutamyl-meso-2,6-diaminopimeloyl-D-alanyl-D-alanine <=> Undecaprenyl-diphospho-N-acetylmuramoyl-(N-acetylglucosamine)-L-alanyl-D-glutamyl-meso-2,6-diaminopimeloyl-D-alanyl-D-alanine. Undecaprenyl-diphospho-N-acetylmuramoyl-L-alanyl-D-glutamyl-meso-2,6-diaminopimeloyl-D-alanyl-D-alanine + UDP-N-acetyl-alpha-D-glucosamine <=> Undecaprenyl-diphospho-N-acetylmuramoyl-(N-acetylglucosamine)-L-alanyl-D-glutamyl-meso-2,6-diaminopimeloyl-D-alanyl-D-alanine + UDP (R05032, EC 2.4.1.227). Catalysed by UDP-N-acetylglucosamine--N-acetylmuramyl-(pentapeptide) pyrophosphoryl-undecaprenol N-acetylglucosamine transferase: 107861917.
  UDP-glucose <=> D-Glucose 1-phosphate. UDP-glucose + H2O <=> UMP + D-Glucose 1-phosphate (R00287, EC 3.6.1.9). Catalysed by ectonucleotide pyrophosphatase/phosphodiesterase family member 1/3: 107877828.
  Sucrose <=> D-Glucose + D-Fructose. Sucrose + H2O <=> D-Fructose + D-Glucose (R00801, EC 3.2.1.20, 3.2.1.26). Catalysed by alpha-glucosidase: 107870314; beta-fructofuranosidase: 107843263, 107843265, 107843403, 107843683, 107843684, 107854803, 107861717, 107863437, 107867323.

This pathway is Metabolic pathways - Capsicum annuum (peppers).
KEGG pathway cann01100
